Steroid metabolism in Homo sapiens
Subsystem of blankName (saracardoso/Metabolic_Models), a genome-scale metabolic model of Homo sapiens. It holds 73 reactions and 92 genes.

reaction | equation | compartment | EC | gene rule | PMID
MAR01644 | 3alpha,7alpha,12alpha-trihydroxy-5beta-cholest-24-enoyl-CoA + H2O -> (24R,25R)3alpha,7alpha,12alpha,24-tetrahydroxy-5beta-cholestanoyl-CoA | mitochondria | 4.2.1.107 | ACAA1 and EHHADH and HSD17B4 | 10709654
MAR01651 | (24R,25R)3alpha,7alpha,12alpha,24-tetrahydroxy-5beta-cholestanoyl-CoA + NAD+ <-> 3alpha,7alpha,12alpha-trihydroxy-5beta-24-oxocholestanoyl-CoA + H+ + NADH | mitochondria | 1.1.1.35, 1.1.1.211 | HSD17B10 and HADHA and HADH | 10709654
MAR01920 | cholesterol-sulfate + H2O -> cholesterol + H+ + sulfate | cytosol | 3.1.6.2 | STS | 1606923, 10049998 Closed in the default model.
MAR01924 | cholesterol + STAR -> cholesterol-STAR | cytosol | - | STARD7 or STARD8 or STARD13 or STAR or STARD9 or STARD4 or STARD5 or STARD6 or STARD10 | 15897605 Closed in the default model.
MAR01926 | cholesterol-STAR -> cholesterol + STAR | mitochondria | - | - | 16973755 Closed in the default model.
MAR01927 | cholesterol + H+ + NADPH + O2 -> 22beta-hydroxycholesterol + H2O + NADP+ | mitochondria | 1.14.13.- | COQ6 or CYP2E1 or CYP4V2 | 9578606, 3024157 Closed in the default model.
MAR01928 | 22beta-hydroxycholesterol + H+ + NADPH + O2 -> 20alpha,22beta dihydroxycholesterol + H2O + NADP+ | mitochondria | 1.14.15.16 | CYP11A1 | 3024157, 9578606 Closed in the default model.
MAR01929 | 20alpha,22beta dihydroxycholesterol + H+ + NADPH + O2 -> 2 H2O + isocaproic-aldehyde + NADP+ + pregnenolone | mitochondria | 1.14.15.16 | CYP11A1 | 9578606, 3024157 Closed in the default model.
MAR07935 | cholesterol + H+ + NADPH + 2 O2 -> 2 H2O + isocaproic-aldehyde + NADP+ + pregnenolone | mitochondria | 1.14.15.6 | CYP11A1 | -
MAR01940: Formation of 21-hydroxypregnenolone | H+ + NADPH + O2 + pregnenolone -> 21-hydroxypregnenolone + H2O + NADP+ | cytosol | 1.14.99.10 | CYP21A2 | - Closed in the default model.
MAR01941: Formation of 11-deoxycorticosterone | 21-hydroxypregnenolone + NAD+ -> 11-deoxycorticosterone + H+ + NADH | cytosol | 1.1.1.145, 5.3.3.1 | HSD3B1 or HSD3B2 | -
MAR01948 | 17alpha-hydroxypregnenolone + H+ + NADPH + O2 -> 17alpha,21-dihydroxypregnenolone + H2O + NADP+ | cytosol | 1.14.99.10 | CYP21A2 | - Closed in the default model.
MAR01949 | 17alpha,21-dihydroxypregnenolone + NAD+ -> 11-deoxycortisol + H+ + NADH | cytosol | 1.1.1.145, 5.3.3.1 | HSD3B1 or HSD3B2 | - Closed in the default model.
MAR01990 | cortisol + H2O + NADP+ -> 21-deoxycortisol + H+ + NADPH + O2 | cytosol | 1.14.99.10 | CYP21A2 | -
MAR01991 | 21-deoxycortisol + H2O + NADP+ -> 11beta-hydroxyprogesterone + H+ + NADPH + O2 | cytosol | 1.14.99.9 | CYP17A1 | -
MAR01992 | 11beta-hydroxyprogesterone + H+ + NADPH + O2 -> corticosterone + H2O + NADP+ | cytosol | 1.14.99.10 | CYP21A2 | -
MAR02003 | 3alpha-hydroxy-5alpha-pregnan-20-one + NADP+ -> 5alpha-pregnane-3,20-dione + H+ + NADPH | cytosol | 1.1.1.213 | AKR1C2 or AKR1C1 or AKR1C3 or AKR1C4 | - Closed in the default model.
MAR02002 | 5alpha-pregnane-3,20-dione + NADP+ <-> H+ + NADPH + progesterone | cytosol | 1.3.1.30 | SRD5A3 or SRD5A1 or SRD5A2 | -
MAR01993 | H+ + NADPH + O2 + progesterone -> 11beta-hydroxyprogesterone + H2O + NADP+ | cytosol | 1.14.15.4 | CYP11B1 or CYP11B2 | - Closed in the default model.
MAR02007 | H+ + NADPH + O2 + progesterone -> 11-deoxycorticosterone + H2O + NADP+ | cytosol | 1.14.99.10 | CYP21A2 | 3487786, 3038528 Closed in the default model.
MAR07976 | H+ + NADPH + progesterone -> 20alpha-hydroxy-4-pregnen-3-one + NADP+ | cytosol | - | AKR1C1 | -
MAR10066 | 20alpha-hydroxy-4-pregnen-3-one + NAD+ -> H+ + NADH + progesterone | cytosol | - | AKR1C1 | 11013348, 6935192, 10557352, 8172618 Closed in the default model.
MAR02004 | 5alpha-pregnane-3,20-dione + H+ + NADH <-> allopregnanolone + NAD+ | cytosol | 1.1.1.50 | AKR1C4 | 12416991
MAR02005 | allopregnanolone + H+ + NADH + O2 -> 21-hydroxyallopregnanolone + H2O + NAD+ | cytosol | 1.14.99.10 | CYP21A2 | 12376740
MAR02009 | 11-deoxycorticosterone + H+ + NADPH + O2 -> corticosterone + H2O + NADP+ | mitochondria | 1.14.15.4 | CYP11B1 or CYP11B2 | 2592361, 1741400 Closed in the default model.
MAR02010 | corticosterone + H+ + NADPH + O2 -> 18-hydroxycorticosterone + H2O + NADP+ | mitochondria | 1.14.15.5 | CYP11B2 | 2592361, 2256920 Closed in the default model.
MAR02011 | 18-hydroxycorticosterone + H+ + NADPH + O2 -> aldosterone + 2 H2O + NADP+ | mitochondria | 1.14.15.5 | CYP11B2 | 2592361, 2256920 Closed in the default model.
MAR04766 | bilirubin + 2 UDP-glucuronate -> bilirubin-bisglucuronoside + 2 UDP | endoplasmic reticulum | 2.4.1.17 | UGT2B10 or UGT2A3 or UGT2B28 or UGT3A1 or UGT2B4 or UGT1A6 or UGT3A2 or UGT2B7 or UGT2A1 or UGT2B15 or UGT2B17 or UGT2B11 or UGT1A5 or UGT1A9 or UGT1A1 or UGT1A8 or UGT1A10 or UGT1A3 or UGT1A7 or UGT1A4 | 10575553, 12920162, 16399341 Closed in the default model.
MAR06795 | 2 3,5-diiodo-L-tyrosine + H2O2 -> dehydroalanine + 2 H2O + thyroxine | cytosol | 1.11.1.8 | TPO | - Closed in the default model.
MAR06796 | 3,5-diiodo-L-tyrosine + 3-iodo-L-tyrosine + H2O2 -> dehydroalanine + 2 H2O + triiodothyronine | cytosol | 1.11.1.8 | TPO | - Closed in the default model.
MAR07930 | NAD+ + pregnenolone -> H+ + NADH + progesterone | cytosol | 5.3.3.1 | HSD3B1 or HSD3B2 | -
MAR07934 | 11-deoxycorticosterone + H+ + NADPH + 2 O2 -> aldosterone + 2 H2O + NADP+ | mitochondria | 1.14.15.5 | CYP11B2 | -
MAR07936 | 17alpha-hydroxypregnenolone + H+ + NADPH + 0.5 O2 -> acetaldehyde + dehydroepiandrosterone + H2O + NADP+ | endoplasmic reticulum | 1.14.99.9 | CYP17A1 | - Closed in the default model.
MAR07954 | dehydroepiandrosterone + NAD+ -> 4-androstene-3,17-dione + H+ + NADH | endoplasmic reticulum | 5.3.3.1 | HSD3B1 or HSD3B2 | - Closed in the default model.
MAR07940 | 4-androstene-3,17-dione + NADPH + 2 O2 -> estrone + formate + 2 H2O + NADP+ | endoplasmic reticulum | - | CYP3A43 or CYP2D6 or CYP3A5 or CYP2C18 or CYP2E1 or CYP2J2 or CYP19A1 or CYP1B1 or CYP2C9 or CYP2C8 or CYP1A1 or CYP1A2 or CYP4B1 or CYP2U1 or CYP3A4 or CYP3A7 or CYP2S1 or CYP4F11 or CYP4Z1 or CYP4F12 or CYP4X1 or CYP4F8 or CYP2B6 or CYP2F1 or CYP2A13 or CYP2A7 or CYP2A6 or CYP3A7-CYP3A51P | - Closed in the default model.
MAR07962 | estrone + UDP-glucuronate -> estrone-glucuronide + UDP | endoplasmic reticulum | 2.4.1.17 | UGT1A1 or UGT1A8 or UGT1A10 | -
MAR07968 | estrone + H+ + NADH -> estradiol-17beta + NAD+ | endoplasmic reticulum | 1.1.1.62, 1.1.1.64 | HSD17B6 or HSD17B2 or HSD17B1 or HSD17B7 or HSD17B12 or HSD17B11 or HSD17B8 | - Closed in the default model.
MAR07648 | estradiol-17beta + UDP-glucuronate -> estradiol-17beta 3-glucuronide + UDP | endoplasmic reticulum | 2.4.1.17 | UGT2B10 or UGT2A3 or UGT2B28 or UGT3A1 or UGT2B4 or UGT1A6 or UGT3A2 or UGT2B7 or UGT2A1 or UGT2B15 or UGT2B17 or UGT2B11 or UGT1A5 or UGT1A9 or UGT1A1 or UGT1A8 or UGT1A10 or UGT1A3 or UGT1A7 or UGT1A4 | -
MAR11368: ESTRr | estradiol-17beta + H+ + NADPH + O2 -> estriol + H2O + NADP+ | endoplasmic reticulum | - | - | -
MAR07984 | estriol + UDP-glucuronate -> 16-glucuronide-estriol + UDP | endoplasmic reticulum | 2.4.1.17 | UGT2B28 or UGT2B4 or UGT1A1 or UGT1A8 or UGT1A10 | -
MAR02041 | estrone [endoplasmic reticulum] + H+ [cytosol] + NADPH [endoplasmic reticulum] -> estradiol-17beta [endoplasmic reticulum] + NADP+ [endoplasmic reticulum] | several | 1.1.1.62, 1.1.1.64 | HSD17B6 or HSD17B2 or HSD17B1 or HSD17B7 or HSD17B12 or HSD17B11 or HSD17B8 | 19027824 Closed in the default model.
MAR01459: Testicular 17-Beta-Hydroxysteroid Dehydrogenase | estrone + H+ + NADPH -> estradiol-17beta + NADP+ | endoplasmic reticulum | 1.1.1.62 | HSD17B7 | 12732193
MAR07955 | 4-androstene-3,17-dione + H+ + NADH -> NAD+ + testosterone | endoplasmic reticulum | 1.1.1.239 | HSD17B6 or HSD17B2 or HSD17B8 | - Closed in the default model.
MAR07941 | NADPH + 2 O2 + testosterone -> estradiol-17beta + formate + 2 H2O + NADP+ | endoplasmic reticulum | - | CYP3A43 or CYP2D6 or CYP3A5 or CYP2C18 or CYP2E1 or CYP2J2 or CYP19A1 or CYP1B1 or CYP2C9 or CYP2C8 or CYP1A1 or CYP1A2 or CYP4B1 or CYP2U1 or CYP3A4 or CYP3A7 or CYP2S1 or CYP4F11 or CYP4Z1 or CYP4F12 or CYP4X1 or CYP4F8 or CYP2B6 or CYP2F1 or CYP2A13 or CYP2A7 or CYP2A6 or CYP3A7-CYP3A51P | - Closed in the default model.
MAR07957 | H+ + NADPH + O2 + testosterone -> 19-hydroxytestosterone + H2O + NADP+ | endoplasmic reticulum | 1.14.14.1 | CYP3A43 or CYP2D6 or CYP3A5 or CYP2C18 or CYP2E1 or CYP2J2 or CYP19A1 or CYP1B1 or CYP2C9 or CYP2C8 or CYP1A1 or CYP1A2 or CYP4B1 or CYP2U1 or CYP3A4 or CYP3A7 or CYP2C19 or CYP2S1 or CYP4F11 or CYP4Z1 or CYP4F12 or CYP4X1 or CYP4F8 or CYP2B6 or CYP2F1 or CYP2A13 or CYP2A7 or CYP2A6 or CYP3A7-CYP3A51P | - Closed in the default model.
MAR07958 | H+ + NADPH + O2 + testosterone -> 6beta-hydroxytestosterone + H2O + NADP+ | endoplasmic reticulum | 1.14.14.1 | CYP3A7 or CYP3A7-CYP3A51P | - Closed in the default model.
MAR07959 | testosterone + UDP-glucuronate -> testosterone glucuronide + UDP | endoplasmic reticulum | 2.4.1.17 | UGT2B28 or UGT2B7 or UGT2B17 or UGT1A1 or UGT1A8 or UGT1A10 | -
MAR07939 | 17alpha-hydroxypregnenolone + NAD+ -> 17alpha-hydroxyprogesterone + H+ + NADH | endoplasmic reticulum | 5.3.3.1 | HSD3B1 or HSD3B2 | - Closed in the default model.
MAR07928 | 17alpha-hydroxyprogesterone + H+ + NADPH + O2 -> 11-deoxycortisol + H2O + NADP+ | endoplasmic reticulum | 1.14.99.10 | CYP21A2 | -
MAR07938 | 17alpha-hydroxyprogesterone + H+ + NADPH + 0.5 O2 -> 4-androstene-3,17-dione + acetaldehyde + H2O + NADP+ | endoplasmic reticulum | 1.14.99.9 | CYP17A1 | - Closed in the default model.
MAR07942 | cortisone + H+ + NADPH <-> cortisol + NADP+ | endoplasmic reticulum | 1.1.1.146 | HSD11B1 | -
MAR07943 | cortisone + H+ + NADH <-> cortisol + NAD+ | endoplasmic reticulum | 1.1.1.- | HSD11B2 | -
MAR03257: RE2768R | cortisol + H+ + NADPH -> 11beta-hydroxyandrost-4-ene-3,17-dione + acetaldehyde + H2O + NADP+ | endoplasmic reticulum | 2.3.1.65 | CYP17A1 | 10049998
MAR07945 | estrone 3-sulfate + H2O -> estrone + H+ + sulfate | endoplasmic reticulum | 3.1.6.2 | STS | - Closed in the default model.
MAR07948 | H2O + pregnenolone sulfate -> H+ + pregnenolone + sulfate | endoplasmic reticulum | 3.1.6.2 | STS | - Closed in the default model.
MAR07931 | NAD+ + pregnenolone -> H+ + NADH + progesterone | endoplasmic reticulum | 5.3.3.1 | HSD3B1 or HSD3B2 | - Closed in the default model.
MAR07932 | H+ + NADPH + O2 + progesterone -> 11-deoxycorticosterone + H2O + NADP+ | endoplasmic reticulum | 1.14.99.10 | CYP21A2 | - Closed in the default model.
MAR07937 | H+ + NADPH + O2 + progesterone -> 17alpha-hydroxyprogesterone + H2O + NADP+ | endoplasmic reticulum | 1.14.99.9 | CYP17A1 | - Closed in the default model.
MAR07950 | cholesterol-sulfate + H2O -> cholesterol + H+ + sulfate | endoplasmic reticulum | 3.1.6.2 | STS | - Closed in the default model.
MAR07952 | dehydroepiandrosterone sulfate + H2O -> dehydroepiandrosterone + H+ + sulfate | endoplasmic reticulum | 3.1.6.2 | STS | - Closed in the default model.
MAR07965 | androsterone + UDP-glucuronate -> androsterone-glucuronide + UDP | endoplasmic reticulum | 2.4.1.17 | UGT2B28 or UGT2B7 or UGT2B17 or UGT1A1 or UGT1A8 or UGT1A10 | -
MAR07970 | androsterone + H+ + NADPH + 1.5 O2 -> 16alpha-hydroxydehydroepiandrosterone + 2 H2O + NADP+ | endoplasmic reticulum | 1.1.1.270 | HSD17B7 | -
MAR07971 | 16alpha-hydroxydehydroepiandrosterone + H+ + NADH -> 5alpha-androstane-3,17-dione + H2O + NAD+ | endoplasmic reticulum | 5.3.3.1 | HSD3B1 or HSD3B2 | -
MAR07972 | 16alpha-hydroxydehydroepiandrosterone + H+ + NADPH -> 5alpha-androstane-3,17-dione + H2O + NADP+ | endoplasmic reticulum | 5.3.3.1 | HSD3B1 or HSD3B2 | - Closed in the default model.
MAR07973 | 17alpha-hydroxypregnenolone + NAD+ -> 17alpha-hydroxyprogesterone + H+ + NADH | cytosol | 5.3.3.1 | HSD3B1 or HSD3B2 | -
MAR01989 | 17alpha-hydroxyprogesterone + H+ + NADPH + O2 -> 21-deoxycortisol + H2O + NADP+ | cytosol | 1.14.15.4 | CYP11B1 or CYP11B2 | - Closed in the default model.
MAR07974 | 5-alpha-dihydrotestosterone + PAPS -> 5alpha-dihydrotestosterone-sulfate + H+ + PAP | cytosol | 2.8.2.14 | SULT2A1 | - Closed in the default model.
MAR07978 | PAPS + testosterone -> H+ + PAP + testosterone sulfate | cytosol | 2.8.2.14 | SULT2A1 | - Closed in the default model.
MAR07980 | etiocholanolone + UDP-glucuronate -> etiocholan-3alpha-ol-17-one 3-glucuronide + UDP | endoplasmic reticulum | 2.4.1.17 | UGT1A1 or UGT1A8 or UGT1A10 | -
MAR07987 | 5-alpha-dihydrotestosterone + UDP-glucuronate -> 5alpha-dihydrotestosterone-glucuronide + UDP | endoplasmic reticulum | 2.4.1.17 | UGT2B28 or UGT2B4 or UGT1A1 or UGT1A8 or UGT1A10 | -
MAR01820: UDP-Glucuronosyltransferase 1-10 Precursor, Microsomal | bilirubin + UDP-glucuronate <-> bilirubin-monoglucuronoside + UDP | endoplasmic reticulum | 2.4.1.17 | UGT1A8 | 7945246
MAR09937: Hydroxylation of Androst-4-Ene-3, 17-Dione | 4-androstene-3,17-dione + H+ + NADPH + O2 -> H2O + NADP+ + 19-Hydroxyandrost-4-Ene-3,17-Dione | cytosol | 1.14.14.1 | CYP2D6 | 21962087 Closed in the default model.
MAR11369: ESTR2r | 16alpha-hydroxyestrone + H+ + NADH -> estriol + NAD+ | endoplasmic reticulum | 6.2.1.2 | - | - Closed in the default model.

Genes: ACAA1, EHHADH, HSD17B4, HSD17B10, HADHA, HADH, STS, STARD7, STARD8, STARD13, STAR, STARD9, STARD4, STARD5, STARD6, STARD10, COQ6, CYP2E1, CYP4V2, CYP11A1, CYP21A2, HSD3B1, HSD3B2, CYP11B1, CYP11B2, CYP17A1, SRD5A3, SRD5A1, SRD5A2, AKR1C2, AKR1C1, AKR1C3, AKR1C4, UGT2B10, UGT2A3, UGT2B28, UGT3A1, UGT2B4, UGT1A6, UGT3A2, UGT2B7, UGT2A1, UGT2B15, UGT2B17, UGT2B11, UGT1A5, UGT1A9, UGT1A1, UGT1A8, UGT1A10, UGT1A3, UGT1A7, UGT1A4, TPO, CYP3A43, CYP2D6, CYP3A5, CYP2C18, CYP2J2, CYP19A1, CYP1B1, CYP2C9, CYP2C8, CYP1A1, CYP1A2, CYP4B1, CYP2U1, CYP3A4, CYP3A7, CYP2S1, CYP4F11, CYP4Z1, CYP4F12, CYP4X1, CYP4F8, CYP2B6, CYP2F1, CYP2A13, CYP2A7, CYP2A6, CYP3A7-CYP3A51P, HSD11B1, HSD11B2, HSD17B6, HSD17B2, HSD17B8, CYP2C19, HSD17B1, HSD17B7, HSD17B12, HSD17B11, SULT2A1